Starch and sucrose metabolism in Sellimonas intestinalis == Drancourtella massiliensis (metagenomic species pangenome msp_0274)
Subsystem of Gut microbiome atlas model msp_0274, a genome-scale metabolic model of Sellimonas intestinalis == Drancourtella massiliensis (metagenomic species pangenome msp_0274). It holds 19 reactions.
The model file names no subsystems; reactions are grouped by the subsystem or pathway that their identifiers have in BiGG, VMH, KEGG or MetaCyc, so a group may be only a fragment of its pathway.

reaction | equation | compartment | EC | gene rule | PMID
beta-D-Glucoside glucohydrolase | H2O + CELB → 2 beta-D-Glucose | cytosol | 3.2.1.21 | - | -
1,4-beta-D-Glucan glucohydrolase | H2O + CELB → 2 D-Glucose | cytosol | 3.2.1.74, 3.2.1.21 | - | -
Amylomaltase (maltotriose) | Maltose + Amylotriose ⇌ D-Glucose + Maltotetraose | cytosol | 2.4.1.25 | - | -
Amylomaltase (maltotetraose) | Maltose + Maltotetraose ⇌ D-Glucose + Maltopentaose | cytosol | 2.4.1.25 | - | -
Amylomaltase (maltopentaose) | Maltose + Maltopentaose ⇌ D-Glucose + Maltohexaose | cytosol | 2.4.1.25 | - | -
UDP-D-glucuronate carboxy-lyase | H+ + UDPglucuronate ⇌ CO2 + UDP-xylose | cytosol | 4.1.1.35 | - | -
UDPglucuronate 4-epimerase | UDPglucuronate ⇌ UDPgalacturonate | cytosol | 5.1.3.6 | - | -
beta-D-Glucose 1-phosphate 1,6-phosphomutase | beta-D-Glucose 1-phosphate ⇌ beta-D-Glucose 6-phosphate | cytosol | 5.4.2.6 | - | -
Sucrose 6-phosphate fructohydrolase | H2O + 6-Phosphosucrose → D-glucose-6-phosphate + D-Fructose | cytosol | 3.2.1.26 | - | -
Dextrin 6-alpha-D-glucanohydrolase | H2O + Starch → D-Glucose + Amylose | cytosol | 3.2.1.33 | - | -
1,4-alpha-D-Glucan:orthophosphate alpha-D-glucosyltransferase | Phosphate + H+ + Starch ⇌ Glucose-1-phosphate + Amylose | cytosol | 2.4.1.1 | - | -
ATP:alpha-D-glucose-1-phosphate adenyltransferase | ATP + Glucose-1-phosphate ⇌ PPi + ADPglucose | cytosol | 2.7.7.27 | - | -
Cyclomaltodextrin dextrin-hydrolase (decyclizing) | H2O + Cyclomaltodextrin → Maltodextrin | cytosol | 3.2.1.54 | - | -
D-Glucoside glucohydrolase | H2O + D-Glucoside → D-Glucose + ROH | cytosol | 3.2.1.21 | - | -
1,4-alpha-D-Glucan maltohydrolase | Starch → 4 D-Glucose + Maltose | cytosol | 3.2.1.2 | - | -
alpha-D-Glucoside glucohydrolase | H2O + Maltose → 2 D-Glucose | cytosol | 3.2.1.20 | - | -
Maltose alpha-D-glucosylmutase | Maltose ⇌ TRHL | cytosol | 5.4.99.16 | - | -
rxn11965 | H+ + TRHL + Protein N-pros-phosphohistidine → Trehalose 6-phosphate + Protein histidine | cytosol | 2.7.1.69 | - | -
alpha,alpha-Trehalose-6-phosphate phosphoglucohydrolase | H2O + Trehalose 6-phosphate → D-Glucose + D-glucose-6-phosphate | cytosol | 3.2.1.122, 3.2.1.93 | - | -